Biosynthesis of cofactors - Anabaenopsis elenkinii (part 1 of 2)
KEGG pathway aee01240
Organism: Anabaenopsis elenkinii (Prokaryotes > Bacteria > Cyanobacteriota > Anabaenopsis)
The steps and any description are KEGG's general ones. This genome's genes are matched to them by orthology.
Class: Pathway map

## Heme biosynthesis, plants and bacteria, glutamate => heme (module M00121, complete in this genome)
1) L-Glutamate => L-Glutamyl-tRNA(Glu). tRNA(Glu) + L-Glutamate + ATP <=> L-Glutamyl-tRNA(Glu) + Diphosphate + AMP (R05578, EC 6.1.1.17). Catalysed by glutamyl-tRNA synthetase: IM676_18240.
2) L-Glutamyl-tRNA(Glu) => (S)-4-Amino-5-oxopentanoate. L-Glutamyl-tRNA(Glu) + NADPH + H+ <=> (S)-4-Amino-5-oxopentanoate + tRNA(Glu) + NADP+ (R04109, EC 1.2.1.70). Catalysed by glutamyl-tRNA reductase: IM676_00825.
3) (S)-4-Amino-5-oxopentanoate => 5-Aminolevulinate. 5-Aminolevulinate <=> (S)-4-Amino-5-oxopentanoate (R02272, EC 5.4.3.8). Catalysed by glutamate-1-semialdehyde 2,1-aminomutase: hemL (IM676_17765).
4) 5-Aminolevulinate => Porphobilinogen. 2 5-Aminolevulinate <=> Porphobilinogen + 2 H2O (R00036, EC 4.2.1.24). Catalysed by porphobilinogen synthase: hemB (IM676_15060).
5) Porphobilinogen => Hydroxymethylbilane. 4 Porphobilinogen + H2O <=> Hydroxymethylbilane + 4 Ammonia (R00084, EC 2.5.1.61). Catalysed by hydroxymethylbilane synthase: hemC (IM676_13145).
6) Hydroxymethylbilane => Uroporphyrinogen III. Hydroxymethylbilane <=> Uroporphyrinogen III + H2O (R03165, EC 4.2.1.75). Catalysed by uroporphyrinogen III methyltransferase / synthase: cobA (IM676_03330).
7) Uroporphyrinogen III => Coproporphyrinogen III. Uroporphyrinogen III <=> Coproporphyrinogen III + 4 CO2 (R03197, EC 4.1.1.37). Catalysed by uroporphyrinogen decarboxylase: IM676_02050.
8) Coproporphyrinogen III => Protoporphyrinogen IX. Coproporphyrinogen III + Oxygen <=> Protoporphyrinogen IX + 2 CO2 + 2 H2O (R03220, EC 1.3.3.3). Catalysed by coproporphyrinogen III oxidase: hemF (IM676_04045), hemF (IM676_09345), hemF (IM676_09765). Alternatively: Coproporphyrinogen III + 2 S-Adenosyl-L-methionine <=> Protoporphyrinogen IX + 2 CO2 + 2 L-Methionine + 2 5'-Deoxyadenosine (R06895, EC 1.3.98.3). Catalysed by oxygen-independent coproporphyrinogen III oxidase: hemN (IM676_13225).
9) Protoporphyrinogen IX => Protoporphyrin. Protoporphyrinogen IX + 3 Acceptor <=> Protoporphyrin + 3 Reduced acceptor (R12605, EC 1.3.99.-). Catalysed by protoporphyrinogen IX oxidase: hemJ (IM676_11525).
10) Protoporphyrin => Heme. Protoporphyrin + Fe2+ <=> Heme + 2 H+ (R00310, EC 4.98.1.1). Catalysed by protoporphyrin/coproporphyrin ferrochelatase: IM676_11400, IM676_14940.

## Phylloquinone biosynthesis, chorismate (+ phytyl-PP) => phylloquinol (module M00932, complete in this genome)
1) Chorismate <=> Isochorismate (R01717, EC 5.4.4.2). Catalysed by menaquinone-specific isochorismate synthase: IM676_00370.
2) Isochorismate => 2-Succinyl-5-enolpyruvyl-6-hydroxy-3-cyclohexene-1-carboxylate. Isochorismate + 2-Oxoglutarate <=> 2-Succinyl-5-enolpyruvyl-6-hydroxy-3-cyclohexene-1-carboxylate + CO2 (R08165, EC 2.2.1.9). Catalysed by 2-succinyl-5-enolpyruvyl-6-hydroxy-3-cyclohexene-1-carboxylate synthase: menD (IM676_01125).
3) 2-Succinyl-5-enolpyruvyl-6-hydroxy-3-cyclohexene-1-carboxylate => (1R,6R)-6-Hydroxy-2-succinylcyclohexa-2,4-diene-1-carboxylate. 2-Succinyl-5-enolpyruvyl-6-hydroxy-3-cyclohexene-1-carboxylate <=> (1R,6R)-6-Hydroxy-2-succinylcyclohexa-2,4-diene-1-carboxylate + Pyruvate (R08166, EC 4.2.99.20). Catalysed by 2-succinyl-6-hydroxy-2,4-cyclohexadiene-1-carboxylate synthase: menH (IM676_06950).
4) (1R,6R)-6-Hydroxy-2-succinylcyclohexa-2,4-diene-1-carboxylate => 2-Succinylbenzoate. 2-Succinylbenzoate + H2O <=> (1R,6R)-6-Hydroxy-2-succinylcyclohexa-2,4-diene-1-carboxylate (R04031, EC 4.2.1.113). Catalysed by o-succinylbenzoate synthase: IM676_00360.
5) 2-Succinylbenzoate => 2-Succinylbenzoyl-CoA. ATP + 2-Succinylbenzoate + CoA <=> AMP + Diphosphate + 2-Succinylbenzoyl-CoA (R04030, EC 6.2.1.26). Catalysed by o-succinylbenzoate---CoA ligase: IM676_00350.
6) 2-Succinylbenzoyl-CoA => 1,4-Dihydroxy-2-naphthoyl-CoA. 2-Succinylbenzoyl-CoA <=> 1,4-Dihydroxy-2-naphthoyl-CoA + H2O (R07263, EC 4.1.3.36). Catalysed by naphthoate synthase: menB (IM676_01130).
7) 1,4-Dihydroxy-2-naphthoyl-CoA => 1,4-Dihydroxy-2-naphthoate. 1,4-Dihydroxy-2-naphthoyl-CoA + H2O <=> 1,4-Dihydroxy-2-naphthoate + CoA (R07262, EC 3.1.2.28). Catalysed by 1,4-dihydroxy-2-naphthoyl-CoA hydrolase: IM676_00345.
8) 1,4-Dihydroxy-2-naphthoate => 2-Carboxy-1,4-naphthoquinone. Reaction R12254. No gene is listed for this step.
9) 2-Carboxy-1,4-naphthoquinone + Phytyl diphosphate => 2-Phytyl-1,4-naphthoquinone. Phytyl diphosphate + 2-Carboxy-1,4-naphthoquinone <=> 2-Phytyl-1,4-naphthoquinone + Diphosphate + CO2 (R12255, EC 2.5.1.130). Catalysed by 2-carboxy-1,4-naphthoquinone phytyltransferase: IM676_00365.
10) 2-Phytyl-1,4-naphthoquinone => Demethylphylloquinol. 2-Phytyl-1,4-naphthoquinone + NADPH + H+ <=> Demethylphylloquinol + NADP+ (R11061, EC 1.6.5.12). Catalysed by demethylphylloquinone reductase: IM676_10380.
11) Demethylphylloquinol => Phylloquinol. Demethylphylloquinol + S-Adenosyl-L-methionine <=> Phylloquinol + S-Adenosyl-L-homocysteine (R04994, EC 2.1.1.329). Catalysed by demethylphylloquinol methyltransferase: ubiE (IM676_07415).

## Tocopherol/tocotorienol biosynthesis, homogentisate + phytyl/geranylgeranyl-PP => tocopherol/tocotorienol (module M00112, complete in this genome)
1) Phytyl diphosphate + Homogentisate => 2-Methyl-6-phytylquinol. Phytyl diphosphate + Homogentisate <=> 2-Methyl-6-phytylquinol + Diphosphate + CO2 (R07500, EC 2.5.1.115). Catalysed by homogentisate phytyltransferase / homogentisate geranylgeranyltransferase: IM676_14735.
2) 2-Methyl-6-phytylquinol => 2,3-Dimethyl-5-phytylquinol. 2-Methyl-6-phytylquinol + S-Adenosyl-L-methionine <=> 2,3-Dimethyl-5-phytylquinol + S-Adenosyl-L-homocysteine (R07501, EC 2.1.1.295). Catalysed by MPBQ/MSBQ methyltransferase: IM676_19040.
3) 2,3-Dimethyl-5-phytylquinol <=> gamma-Tocopherol (R07502, EC 5.5.1.24). Catalysed by tocopherol cyclase: IM676_11690.
4) gamma-Tocopherol => alpha-Tocopherol. S-Adenosyl-L-methionine + gamma-Tocopherol <=> S-Adenosyl-L-homocysteine + alpha-Tocopherol (R07236, EC 2.1.1.95). Catalysed by tocopherol O-methyltransferase: IM676_14730.
5) From the product of step 1: 2-Methyl-6-phytylquinol <=> delta-Tocopherol (R07503, EC 5.5.1.24). Catalysed by tocopherol cyclase: IM676_11690.
6) delta-Tocopherol => beta-Tocopherol. delta-Tocopherol + S-Adenosyl-L-methionine <=> beta-Tocopherol + S-Adenosyl-L-homocysteine (R07504, EC 2.1.1.95). Catalysed by tocopherol O-methyltransferase: IM676_14730.
7) From the substrate of step 1: Geranylgeranyl diphosphate + Homogentisate => 6-Geranylgeranyl-2-methylbenzene-1,4-diol. Geranylgeranyl diphosphate + Homogentisate <=> Diphosphate + 6-Geranylgeranyl-2-methylbenzene-1,4-diol + CO2 (R10708, EC 2.5.1.116). Catalysed by homogentisate phytyltransferase / homogentisate geranylgeranyltransferase: IM676_14735.
8) 6-Geranylgeranyl-2-methylbenzene-1,4-diol => 6-Geranylgeranyl-2,3-dimethylbenzene-1,4-diol. S-Adenosyl-L-methionine + 6-Geranylgeranyl-2-methylbenzene-1,4-diol <=> S-Adenosyl-L-homocysteine + 6-Geranylgeranyl-2,3-dimethylbenzene-1,4-diol (R10710, EC 2.1.1.295). Catalysed by MPBQ/MSBQ methyltransferase: IM676_19040.
9) 6-Geranylgeranyl-2,3-dimethylbenzene-1,4-diol => gamma-Tocotrienol. gamma-Tocotrienol <=> 6-Geranylgeranyl-2,3-dimethylbenzene-1,4-diol (R10624, EC 5.5.1.24). Catalysed by tocopherol cyclase: IM676_11690.
10) gamma-Tocotrienol => alpha-Tocotrienol. S-Adenosyl-L-methionine + gamma-Tocotrienol <=> S-Adenosyl-L-homocysteine + alpha-Tocotrienol (R10491, EC 2.1.1.95). Catalysed by tocopherol O-methyltransferase: IM676_14730.
11) From the product of step 7: 6-Geranylgeranyl-2-methylbenzene-1,4-diol => delta-Tocotrienol. delta-Tocotrienol <=> 6-Geranylgeranyl-2-methylbenzene-1,4-diol (R10623, EC 5.5.1.24). Catalysed by tocopherol cyclase: IM676_11690.
12) delta-Tocotrienol => beta-Tocotrienol. S-Adenosyl-L-methionine + delta-Tocotrienol <=> S-Adenosyl-L-homocysteine + beta-Tocotrienol (R10492, EC 2.1.1.95). Catalysed by tocopherol O-methyltransferase: IM676_14730.

## Pyrimidine ribonucleotide biosynthesis, UMP => UDP/UTP,CDP/CTP (module M00052, complete in this genome)
1) UMP <=> UDP. ATP + UMP <=> ADP + UDP (R00158, EC 2.7.4.22). Catalysed by uridylate kinase: IM676_13870.
2) UDP <=> UTP. ATP + UDP <=> ADP + UTP (R00156, EC 2.7.4.6). Catalysed by nucleoside-diphosphate kinase: ndk (IM676_02100).
3) UTP => CTP. ATP + UTP + Ammonia <=> ADP + Orthophosphate + CTP (R00571, EC 6.3.4.2). Catalysed by CTP synthase: IM676_00940. Alternatively: ATP + UTP + L-Glutamine + H2O <=> ADP + Orthophosphate + CTP + L-Glutamate (R00573, EC 6.3.4.2). Catalysed by CTP synthase: IM676_00940.
4) CTP <=> CDP. ATP + CDP <=> ADP + CTP (R00570, EC 2.7.4.6). Catalysed by nucleoside-diphosphate kinase: ndk.

## NAD biosynthesis, aspartate => quinolinate => NAD (module M00115, complete in this genome)
1) L-Aspartate => Iminoaspartate. L-Aspartate + Oxygen <=> Iminoaspartate + Hydrogen peroxide (R00481, EC 1.4.3.16). Catalysed by L-aspartate oxidase: nadB (IM676_01460).
2) Iminoaspartate => Quinolinate. Quinolinate + 2 H2O + Orthophosphate <=> Iminoaspartate + Glycerone phosphate (R04292, EC 2.5.1.72). Catalysed by quinolinate synthase: nadA (IM676_08685).
3) Quinolinate => Nicotinate D-ribonucleotide. Nicotinate D-ribonucleotide + Diphosphate + CO2 <=> Quinolinate + 5-Phospho-alpha-D-ribose 1-diphosphate (R03348, EC 2.4.2.19). Catalysed by nicotinate-nucleotide pyrophosphorylase (carboxylating): IM676_07645.
4) Nicotinate D-ribonucleotide => Deamino-NAD+. ATP + Nicotinate D-ribonucleotide <=> Diphosphate + Deamino-NAD+ (R03005, EC 2.7.7.18). Catalysed by nicotinate-nucleotide adenylyltransferase: nadD (IM676_15400), IM676_17505.
5) Deamino-NAD+ => NAD+. ATP + Deamino-NAD+ + L-Glutamine + H2O <=> AMP + Diphosphate + NAD+ + L-Glutamate (R00257, EC 6.3.5.1). Catalysed by NAD+ synthase (glutamine-hydrolysing): IM676_17515.

## Coenzyme A biosynthesis, pantothenate => CoA (module M00120, complete in this genome)
1) Pantothenate => D-4'-Phosphopantothenate. ATP + Pantothenate <=> ADP + D-4'-Phosphopantothenate (R03018, EC 2.7.1.33). Catalysed by type III pantothenate kinase: IM676_08105.
2) D-4'-Phosphopantothenate => (R)-4'-Phosphopantothenoyl-L-cysteine. CTP + D-4'-Phosphopantothenate + L-Cysteine <=> CMP + Diphosphate + (R)-4'-Phosphopantothenoyl-L-cysteine (R04231, EC 6.3.2.5). Catalysed by phosphopantothenoylcysteine decarboxylase / phosphopantothenate---cysteine ligase: coaBC (IM676_05815).
3) (R)-4'-Phosphopantothenoyl-L-cysteine => Pantetheine 4'-phosphate. (R)-4'-Phosphopantothenoyl-L-cysteine <=> Pantetheine 4'-phosphate + CO2 (R03269, EC 4.1.1.36). Catalysed by phosphopantothenoylcysteine decarboxylase / phosphopantothenate---cysteine ligase: coaBC.
4) Pantetheine 4'-phosphate => Dephospho-CoA. ATP + Pantetheine 4'-phosphate <=> Diphosphate + Dephospho-CoA (R03035, EC 2.7.7.3). Catalysed by pantetheine-phosphate adenylyltransferase: coaD (IM676_05765).
5) Dephospho-CoA => CoA. ATP + Dephospho-CoA <=> ADP + CoA (R00130, EC 2.7.1.24). Catalysed by dephospho-CoA kinase: IM676_14375.

## Biotin biosynthesis, BioU pathway, pimeloyl-ACP/CoA => biotin (module M00950, complete in this genome)
1) Pimeloyl-[acyl-carrier protein] => 8-Amino-7-oxononanoate. Pimeloyl-[acyl-carrier protein] + L-Alanine <=> 8-Amino-7-oxononanoate + Acyl-carrier protein + CO2 (R10124, EC 2.3.1.47). Catalysed by 8-amino-7-oxononanoate synthase: bioF (IM676_17475).
2) New starting compound: Pimeloyl-CoA => 8-Amino-7-oxononanoate. Pimeloyl-CoA + L-Alanine <=> 8-Amino-7-oxononanoate + CoA + CO2 (R03210, EC 2.3.1.47). Catalysed by 8-amino-7-oxononanoate synthase: bioF.
3) 8-Amino-7-oxononanoate => 8-Amino-7-(carboxyamino)nonanoate. 8-Amino-7-oxononanoate + Protein lysine + CO2 <=> 8-Amino-7-(carboxyamino)nonanoate + [Protein]-(S)-2-amino-6-oxohexanoate (R12935, EC 2.6.1.121). Catalysed by 8-amino-7-oxononanoate carboxylating dehydrogenase: IM676_11870.
4) 8-Amino-7-(carboxyamino)nonanoate => Dethiobiotin. 8-Amino-7-(carboxyamino)nonanoate + ATP <=> Dethiobiotin + ADP + Orthophosphate (R12934, EC 6.3.3.3). Catalysed by dethiobiotin synthetase: bioD (IM676_10000).
5) Dethiobiotin => Biotin. Dethiobiotin + Sulfur donor + 2 S-Adenosyl-L-methionine + 2 e- + 2 H+ <=> Biotin + 2 L-Methionine + 2 5'-Deoxyadenosine (R01078, EC 2.8.1.6). Catalysed by biotin synthase: bioB (IM676_00130).

## Adenine ribonucleotide biosynthesis, IMP => ADP,ATP (module M00049, complete in this genome)
1) IMP => N6-(1,2-Dicarboxyethyl)-AMP. GTP + IMP + L-Aspartate <=> GDP + Orthophosphate + N6-(1,2-Dicarboxyethyl)-AMP (R01135, EC 6.3.4.4). Catalysed by adenylosuccinate synthase: IM676_06735.
2) N6-(1,2-Dicarboxyethyl)-AMP => AMP. N6-(1,2-Dicarboxyethyl)-AMP <=> Fumarate + AMP (R01083, EC 4.3.2.2). Catalysed by adenylosuccinate lyase: IM676_11390.
3) AMP => ADP. ATP + AMP <=> 2 ADP (R00127, EC 2.7.4.3). Catalysed by adenylate kinase: IM676_06410, IM676_06935.
4) ADP => ATP. ATP + NDP <=> ADP + Nucleoside triphosphate (R00331, EC 2.7.4.6). Catalysed by nucleoside-diphosphate kinase: ndk.

## Lipoic acid biosynthesis, plants and bacteria, octanoyl-ACP => dihydrolipoyl-E2/H (module M00881, complete in this genome)
1) Octanoyl-[acp] => [Lipoyl-carrier protein E2]-N6-octanoyl-L-lysine. Octanoyl-[acp] + Lipoyl-carrier protein E2 <=> [Lipoyl-carrier protein E2]-N6-octanoyl-L-lysine + Acyl-carrier protein (R12427, EC 2.3.1.181). Catalysed by lipoyl(octanoyl) transferase: lipB (IM676_10680).
2) [Lipoyl-carrier protein E2]-N6-octanoyl-L-lysine => Enzyme N6-(dihydrolipoyl)lysine. [Lipoyl-carrier protein E2]-N6-octanoyl-L-lysine + [Fe-S] cluster scaffold protein carrying a [4Fe-4S]2+ cluster + 2 S-Adenosyl-L-methionine + 2 Reduced [2Fe-2S] ferredoxin + 8 H+ <=> Enzyme N6-(dihydrolipoyl)lysine + [Fe-S] cluster scaffold protein + 2 Hydrogen sulfide + 4 Fe2+ + 2 L-Methionine + 2 5'-Deoxyadenosine + 2 Oxidized [2Fe-2S] ferredoxin (R12423, EC 2.8.1.8). Catalysed by lipoyl synthase: lipA (IM676_02255), lipA (IM676_07335).
3) From the substrate of step 1: Octanoyl-[acp] => [Glycine cleavage system H]-N6-octanoyl-L-lysine. Octanoyl-[acp] + Glycine cleavage system H <=> [Glycine cleavage system H]-N6-octanoyl-L-lysine + Acyl-carrier protein (R12428, EC 2.3.1.181). Catalysed by lipoyl(octanoyl) transferase: lipB.
4) [Glycine cleavage system H]-N6-octanoyl-L-lysine => Dihydrolipoylprotein. [Glycine cleavage system H]-N6-octanoyl-L-lysine + [Fe-S] cluster scaffold protein carrying a [4Fe-4S]2+ cluster + 2 S-Adenosyl-L-methionine + 2 Reduced [2Fe-2S] ferredoxin + 8 H+ <=> Dihydrolipoylprotein + [Fe-S] cluster scaffold protein + 2 Hydrogen sulfide + 4 Fe2+ + 2 L-Methionine + 2 5'-Deoxyadenosine + 2 Oxidized [2Fe-2S] ferredoxin (R12424, EC 2.8.1.8). Catalysed by lipoyl synthase: lipA.

## Cobalamin biosynthesis, anaerobic, uroporphyrinogen III => sirohydrochlorin => cobyrinate a,c-diamide (module M00924, partly present)
1) Uroporphyrinogen III => Precorrin 2. 2 S-Adenosyl-L-methionine + Uroporphyrinogen III <=> 2 S-Adenosyl-L-homocysteine + Precorrin 2 (R03194, EC 2.1.1.107). Catalysed by uroporphyrin-III C-methyltransferase: cobA (IM676_18795); uroporphyrinogen III methyltransferase / synthase: cobA.
2) Precorrin 2 => Sirohydrochlorin. Reaction R03947. No gene is listed for this step.
3) Sirohydrochlorin => Cobalt-sirohydrochlorin. Sirohydrochlorin + Cobalt ion <=> Cobalt-sirohydrochlorin + 2 H+ (R05807, EC 4.99.1.3). Catalysed by sirohydrochlorin cobaltochelatase: IM676_18800.
4) Cobalt-sirohydrochlorin => Cobalt-factor III. Cobalt-sirohydrochlorin + S-Adenosyl-L-methionine <=> Cobalt-factor III + S-Adenosyl-L-homocysteine (R05808, EC 2.1.1.151). Catalysed by precorrin-2/cobalt-factor-2 C20-methyltransferase: IM676_00410.
5) Cobalt-factor III => Cobalt-precorrin 4. S-Adenosyl-L-methionine + Cobalt-factor III + Reduced acceptor <=> S-Adenosyl-L-homocysteine + Cobalt-precorrin 4 + Acceptor (R11580, EC 2.1.1.272). Catalysed by cobalt-precorrin 5A hydrolase / cobalt-factor III methyltransferase / precorrin-3B C17-methyltransferase: cobJ (IM676_00420).
6) Cobalt-precorrin 4 => Cobalt-precorrin 5A. Cobalt-precorrin 4 + S-Adenosyl-L-methionine <=> Cobalt-precorrin 5A + S-Adenosyl-L-homocysteine (R05810, EC 2.1.1.271). Catalysed by precorrin-4/cobalt-precorrin-4 C11-methyltransferase: cobM (IM676_05755).
7) Cobalt-precorrin 5A => Cobalt-precorrin 5B. Cobalt-precorrin 5A + H2O <=> Cobalt-precorrin 5B + Acetaldehyde (R07772, EC 3.7.1.12). Catalysed by cobalt-precorrin 5A hydrolase / cobalt-factor III methyltransferase / precorrin-3B C17-methyltransferase: cobJ.
8) Cobalt-precorrin 5B => Cobalt-precorrin 6. Cobalt-precorrin 5B + S-Adenosyl-L-methionine <=> Cobalt-precorrin 6 + S-Adenosyl-L-homocysteine (R07773, EC 2.1.1.195). Catalysed by cobalt-precorrin-5B (C1)-methyltransferase: IM676_04120.
9) Cobalt-precorrin 6 => Cobalt-dihydro-precorrin 6. Cobalt-precorrin 6 + NADH + H+ <=> Cobalt-dihydro-precorrin 6 + NAD+ (R05812, EC 1.3.1.106). Catalysed by precorrin-6A/cobalt-precorrin-6A reductase: IM676_15055.
10) Cobalt-dihydro-precorrin 6 => Cobalt-precorrin 7. Cobalt-dihydro-precorrin 6 + S-Adenosyl-L-methionine <=> Cobalt-precorrin 7 + S-Adenosyl-L-homocysteine + CO2 (R07774, EC 2.1.1.196). Catalysed by precorrin-6B C5,15-methyltransferase / cobalt-precorrin-6B C5,C15-methyltransferase: cbiE (IM676_00390); cobalt-precorrin-6B (C15)-methyltransferase: cbiT (IM676_08165).
11) Cobalt-precorrin 7 => Cobalt-precorrin 8. Cobalt-precorrin 7 + S-Adenosyl-L-methionine <=> Cobalt-precorrin 8 + S-Adenosyl-L-homocysteine (R07775, EC 2.1.1.289). Catalysed by precorrin-6B C5,15-methyltransferase / cobalt-precorrin-6B C5,C15-methyltransferase: cbiE.
12) Cobalt-precorrin 8 <=> Cobyrinate (R05814, EC 5.4.99.60). Catalysed by precorrin-8X/cobalt-precorrin-8 methylmutase: IM676_00405, IM676_13515.
13) Cobyrinate => Cob(II)yrinate a,c diamide. Cobyrinate + 2 L-Glutamine + 2 ATP + 2 H2O <=> Cob(II)yrinate a,c diamide + 2 L-Glutamate + 2 ADP + 2 Orthophosphate (R05815, EC 6.3.5.11). Catalysed by cobyrinic acid a,c-diamide synthase: IM676_16395.

## Cobalamin biosynthesis, aerobic, uroporphyrinogen III => precorrin 2 => cobyrinate a,c-diamide (module M00925, partly present)
1) Uroporphyrinogen III => Precorrin 2. Reaction R03194 (cobA), as in step 1 of module M00924.
2) Precorrin 2 => Precorrin 3A. S-Adenosyl-L-methionine + Precorrin 2 <=> S-Adenosyl-L-homocysteine + Precorrin 3A + H+ (R03948, EC 2.1.1.130). Catalysed by precorrin-2/cobalt-factor-2 C20-methyltransferase: IM676_00410.
3) Precorrin 3A => Precorrin 3B. Reaction R05217. No gene is listed for this step.
4) Precorrin 3B => Precorrin 4. S-Adenosyl-L-methionine + Precorrin 3B <=> S-Adenosyl-L-homocysteine + Precorrin 4 (R05180, EC 2.1.1.131). Catalysed by cobalt-precorrin 5A hydrolase / cobalt-factor III methyltransferase / precorrin-3B C17-methyltransferase: cobJ.
5) Precorrin 4 => Precorrin 5. S-Adenosyl-L-methionine + Precorrin 4 <=> S-Adenosyl-L-homocysteine + Precorrin 5 (R05181, EC 2.1.1.133). Catalysed by precorrin-4/cobalt-precorrin-4 C11-methyltransferase: cobM.
6) Precorrin 5 => Precorrin 6X. Reaction R05219. No gene is listed for this step.
7) Precorrin 6X => Precorrin 6Y. Precorrin 6Y + NADP+ <=> Precorrin 6X + NADPH + H+ (R05150, EC 1.3.1.54). Catalysed by precorrin-6A/cobalt-precorrin-6A reductase: IM676_15055.
8) Precorrin 6Y => Precorrin 8X. 2 S-Adenosyl-L-methionine + Precorrin 6Y <=> 2 S-Adenosyl-L-homocysteine + Precorrin 8X + CO2 (R05149, EC 2.1.1.132). Catalysed by precorrin-6B C5,15-methyltransferase / cobalt-precorrin-6B C5,C15-methyltransferase: cbiE.
9) Precorrin 8X <=> Hydrogenobyrinate (R05177, EC 5.4.99.61). Catalysed by precorrin-8X/cobalt-precorrin-8 methylmutase: IM676_00405, IM676_13515.
10) Hydrogenobyrinate => Hydrogenobyrinate a,c diamide. Hydrogenobyrinate + 2 L-Glutamine + 2 ATP + 2 H2O <=> Hydrogenobyrinate a,c diamide + 2 Orthophosphate + 2 L-Glutamate + 2 ADP (R05224, EC 6.3.5.9). Catalysed by cobyrinic acid a,c-diamide synthase: IM676_16395.
11) Hydrogenobyrinate a,c diamide => Cob(II)yrinate a,c diamide. Hydrogenobyrinate a,c diamide + Cobalt ion + ATP + H2O <=> Cob(II)yrinate a,c diamide + Orthophosphate + ADP + H+ (R05227, EC 6.6.1.2). Catalysed by cobaltochelatase CobN: cobN (IM676_02280).

## Riboflavin biosynthesis, plants and bacteria, GTP => riboflavin/FMN/FAD (module M00125, partly present)
1) GTP => 2,5-Diamino-6-(5-phospho-D-ribosylamino)pyrimidin-4(3H)-one. GTP + 4 H2O <=> Formate + 2,5-Diamino-6-(5-phospho-D-ribosylamino)pyrimidin-4(3H)-one + 2 Orthophosphate (R00425, EC 3.5.4.25). Catalysed by 3,4-dihydroxy 2-butanone 4-phosphate synthase / GTP cyclohydrolase II: ribA (IM676_04890).
2) 2,5-Diamino-6-(5-phospho-D-ribosylamino)pyrimidin-4(3H)-one => 5-Amino-6-(5'-phosphoribosylamino)uracil. 2,5-Diamino-6-(5-phospho-D-ribosylamino)pyrimidin-4(3H)-one + H2O <=> 5-Amino-6-(5'-phosphoribosylamino)uracil + Ammonia (R03459, EC 3.5.4.26). Catalysed by diaminohydroxyphosphoribosylaminopyrimidine deaminase / 5-amino-6-(5-phosphoribosylamino)uracil reductase: ribD (IM676_16180).
3) 5-Amino-6-(5'-phosphoribosylamino)uracil => 5-Amino-6-(5'-phospho-D-ribitylamino)uracil. 5-Amino-6-(5'-phospho-D-ribitylamino)uracil + NADP+ <=> 5-Amino-6-(5'-phosphoribosylamino)uracil + NADPH + H+ (R03458, EC 1.1.1.193). Catalysed by diaminohydroxyphosphoribosylaminopyrimidine deaminase / 5-amino-6-(5-phosphoribosylamino)uracil reductase: ribD.
4) 5-Amino-6-(5'-phospho-D-ribitylamino)uracil => 5-Amino-6-(1-D-ribitylamino)uracil. Reaction R07280. No gene is listed for this step.
5) New starting compound: D-Ribulose 5-phosphate => L-3,4-Dihydroxybutan-2-one 4-phosphate. D-Ribulose 5-phosphate <=> L-3,4-Dihydroxybutan-2-one 4-phosphate + Formate (R07281, EC 4.1.99.12). Catalysed by 3,4-dihydroxy 2-butanone 4-phosphate synthase / GTP cyclohydrolase II: ribA.
6) 5-Amino-6-(1-D-ribitylamino)uracil + L-3,4-Dihydroxybutan-2-one 4-phosphate => 6,7-Dimethyl-8-(D-ribityl)lumazine. 5-Amino-6-(1-D-ribitylamino)uracil + L-3,4-Dihydroxybutan-2-one 4-phosphate <=> 6,7-Dimethyl-8-(D-ribityl)lumazine + 2 H2O + Orthophosphate (R04457, EC 2.5.1.78). Catalysed by 6,7-dimethyl-8-ribityllumazine synthase: IM676_07045.
7) 6,7-Dimethyl-8-(D-ribityl)lumazine => Riboflavin. 2 6,7-Dimethyl-8-(D-ribityl)lumazine <=> Riboflavin + 5-Amino-6-(1-D-ribitylamino)uracil (R00066, EC 2.5.1.9). Catalysed by riboflavin synthase: IM676_11665.
8) Riboflavin => FMN. ATP + Riboflavin <=> ADP + FMN (R00549, EC 2.7.1.26). Catalysed by riboflavin kinase / FMN adenylyltransferase: IM676_09740.
9) FMN => FAD. ATP + FMN <=> Diphosphate + FAD (R00161, EC 2.7.7.2). Catalysed by riboflavin kinase / FMN adenylyltransferase: IM676_09740.
